Transport, periplasmatic in Escherichia coli P0302293 3 (part 5 of 5)
Subsystem of AGORA2 Escherichia coli P0302293 3, a genome-scale metabolic model of Escherichia coli P0302293 3, version 2.01. It holds 1145 reactions.

929. Glucuronate transport in via proton symport SKF 104557 Carbamyl Glucuronide, periplasmatic
   H+ [periplasm] + SKF 104557 Carbamyl Glucuronide [periplasm] => H+ [cytosol] + SKF 104557 Carbamyl Glucuronide [cytosol]

930. beta-glucuronidase reaction product export SKF 104557  (N-Despropyl Ropinirole), periplasmatic
   SKF 104557 (N-Despropyl Ropinirole) [cytosol] => SKF 104557 (N-Despropyl Ropinirole) [periplasm]

931. SKF 104557  (N-Despropyl Ropinirole) diffusion extracellular to periplasm
   SKF 104557 (N-Despropyl Ropinirole) [extracellular space] <=> SKF 104557 (N-Despropyl Ropinirole) [periplasm]

932. SKF 96990 Glucuronide diffusion extracellular to periplasm
   SKF 96990 Glucuronide [extracellular space] <=> SKF 96990 Glucuronide [periplasm]

933. Glucuronate transport in via proton symport SKF 96990 Glucuronide, periplasmatic
   H+ [periplasm] + SKF 96990 Glucuronide [periplasm] => H+ [cytosol] + SKF 96990 Glucuronide [cytosol]

934. beta-glucuronidase reaction product export SKF 96990, periplasmatic
   SKF 96990 [cytosol] => SKF 96990 [periplasm]

935. SKF 96990 diffusion extracellular to periplasm
   SKF 96990 [extracellular space] <=> SKF 96990 [periplasm]

936. SKF 89124 Glucuronide diffusion extracellular to periplasm
   SKF 89124 Glucuronide [extracellular space] <=> SKF 89124 Glucuronide [periplasm]

937. Glucuronate transport in via proton symport SKF 89124 Glucuronide, periplasmatic
   H+ [periplasm] + SKF 89124 Glucuronide [periplasm] => H+ [cytosol] + SKF 89124 Glucuronide [cytosol]

938. beta-glucuronidase reaction product export Hydroxy Ropinirole, periplasmatic
   Hydroxy Ropinirole [cytosol] => Hydroxy Ropinirole [periplasm]

939. Hydroxy Ropinirole diffusion extracellular to periplasm
   Hydroxy Ropinirole [extracellular space] <=> Hydroxy Ropinirole [periplasm]

940. rosuvastatin-glucuronide diffusion extracellular to periplasm
   rosuvastatin-glucuronide [extracellular space] <=> rosuvastatin-glucuronide [periplasm]

941. Glucuronate transport in via proton symport rosuvastatin-glucuronide, periplasmatic
   H+ [periplasm] + rosuvastatin-glucuronide [periplasm] => H+ [cytosol] + rosuvastatin-glucuronide [cytosol]

942. beta-glucuronidase reaction product export rosuvastatin, periplasmatic
   rosuvastatin [cytosol] => rosuvastatin [periplasm]

943. rosuvastatin diffusion extracellular to periplasm
   rosuvastatin [extracellular space] <=> rosuvastatin [periplasm]

944. R-6-Hydroxywarfarin Glucuronate diffusion extracellular to periplasm
   R-6-Hydroxywarfarin Glucuronate [extracellular space] <=> R-6-Hydroxywarfarin Glucuronate [periplasm]

945. Glucuronate transport in via proton symport R-6-Hydroxywarfarin Glucuronate, periplasmatic
   R-6-Hydroxywarfarin Glucuronate [periplasm] + H+ [periplasm] => R-6-Hydroxywarfarin Glucuronate [cytosol] + H+ [cytosol]

946. beta-glucuronidase reaction product export R-6-Hydroxywarfarin, periplasmatic
   R-6-Hydroxywarfarin [cytosol] => R-6-Hydroxywarfarin [periplasm]

947. R-6-Hydroxywarfarin diffusion extracellular to periplasm
   R-6-Hydroxywarfarin [extracellular space] <=> R-6-Hydroxywarfarin [periplasm]

948. R-7-Hydroxy Warfarin Glucuronate diffusion extracellular to periplasm
   R-7-Hydroxy Warfarin Glucuronate [extracellular space] <=> R-7-Hydroxy Warfarin Glucuronate [periplasm]

949. Glucuronate transport in via proton symport R-7-Hydroxy Warfarin Glucuronate, periplasmatic
   R-7-Hydroxy Warfarin Glucuronate [periplasm] + H+ [periplasm] => R-7-Hydroxy Warfarin Glucuronate [cytosol] + H+ [cytosol]

950. beta-glucuronidase reaction product export R-7-Hydroxywarfarin, periplasmatic
   R-7-Hydroxywarfarin [cytosol] => R-7-Hydroxywarfarin [periplasm]

951. R-7-Hydroxywarfarin diffusion extracellular to periplasm
   R-7-Hydroxywarfarin [extracellular space] <=> R-7-Hydroxywarfarin [periplasm]

952. R-8-Hydroxywarfarin Glucuronate diffusion extracellular to periplasm
   R-8-Hydroxywarfarin Glucuronate [extracellular space] <=> R-8-Hydroxywarfarin Glucuronate [periplasm]

953. Glucuronate transport in via proton symport R-8-Hydroxywarfarin Glucuronate, periplasmatic
   R-8-Hydroxywarfarin Glucuronate [periplasm] + H+ [periplasm] => R-8-Hydroxywarfarin Glucuronate [cytosol] + H+ [cytosol]

954. beta-glucuronidase reaction product export R-8-Hydroxywarfarin, periplasmatic
   R-8-Hydroxywarfarin [cytosol] => R-8-Hydroxywarfarin [periplasm]

955. R-8-Hydroxywarfarin diffusion extracellular to periplasm
   R-8-Hydroxywarfarin [extracellular space] <=> R-8-Hydroxywarfarin [periplasm]

956. Salicin diffusion extracellular to periplasm
   Salicin [extracellular space] <=> Salicin [periplasm]

957. salicin transport via PEP:Pyr PTS, periplasmatic
   Phosphoenolpyruvate [cytosol] + Salicin [periplasm] => Pyruvate [cytosol] + Salicin 6-phosphate [cytosol]

958. D-glucitol diffusion extracellular to periplasm
   D-glucitol [extracellular space] <=> D-glucitol [periplasm]

959. D sorbitol transport via PEPPyr PTS, periplasmatic
   Phosphoenolpyruvate [cytosol] + D-glucitol [periplasm] => Pyruvate [cytosol] + D-Sorbitol 6-phosphate [cytosol]

960. beta-glucuronidase reaction product export Sb-611855 (Intermediate Of M3), periplasmatic
   Sb-611855 (Intermediate Of M3) [cytosol] => Sb-611855 (Intermediate Of M3) [periplasm]

961. Sb-611855 (Intermediate Of M3) diffusion extracellular to periplasm
   Sb-611855 (Intermediate Of M3) [extracellular space] <=> Sb-611855 (Intermediate Of M3) [periplasm]

962. beta-glucuronidase reaction product export Sb_Y (Intermediate Of M4), periplasmatic
   Sb_Y (Intermediate Of M4) [cytosol] => Sb_Y (Intermediate Of M4) [periplasm]

963. Sb_Y (Intermediate Of M4) diffusion extracellular to periplasm
   Sb_Y (Intermediate Of M4) [extracellular space] <=> Sb_Y (Intermediate Of M4) [periplasm]

964. SCH 488128 diffusion extracellular to periplasm
   SCH 488128 [extracellular space] <=> SCH 488128 [periplasm]

965. Glucuronate transport in via proton symport SCH 488128, periplasmatic
   H+ [periplasm] + SCH 488128 [periplasm] => H+ [cytosol] + SCH 488128 [cytosol]

966. SCH 57871 Glucuronide diffusion extracellular to periplasm
   SCH 57871 Glucuronide [extracellular space] <=> SCH 57871 Glucuronide [periplasm]

967. Glucuronate transport in via proton symport SCH 57871 Glucuronide, periplasmatic
   H+ [periplasm] + SCH 57871 Glucuronide [periplasm] => H+ [cytosol] + SCH 57871 Glucuronide [cytosol]

968. beta-glucuronidase reaction product export SCH 57871, periplasmatic
   SCH 57871 [cytosol] => SCH 57871 [periplasm]

969. SCH 57871 diffusion extracellular to periplasm
   SCH 57871 [extracellular space] <=> SCH 57871 [periplasm]

970. selenite diffusion extracellular to periplasm
   selenite [extracellular space] <=> selenite [periplasm]

971. selenate diffusion extracellular to periplasm
   selenate [extracellular space] <=> selenate [periplasm]

972. D-serine diffusion extracellular to periplasm
   D-serine [extracellular space] <=> D-serine [periplasm]

973. d_Serine transport via proton symport, periplasmatic
   H+ [periplasm] + D-serine [periplasm] <=> H+ [cytosol] + D-serine [cytosol]

974. L-serine diffusion extracellular to periplasm
   L-serine [extracellular space] <=> L-serine [periplasm]

975. Major Facilitator (Mfs) Tcdb:2.A.18.8.1, periplasmatic
   H+ [periplasm] + L-serine [periplasm] => H+ [cytosol] + L-serine [cytosol]

976. Major Facilitator (Mfs) Tcdb:2.A.1.44.1, periplasmatic
   L-serine [periplasm] <=> L-serine [cytosol]

977. Nw 1689 Acyl Glucuronide diffusion extracellular to periplasm
   Nw 1689 Acyl Glucuronide [extracellular space] <=> Nw 1689 Acyl Glucuronide [periplasm]

978. Glucuronate transport in via proton symport Nw 1689 Acyl Glucuronide, periplasmatic
   H+ [periplasm] + Nw 1689 Acyl Glucuronide [periplasm] => H+ [cytosol] + Nw 1689 Acyl Glucuronide [cytosol]

979. beta-glucuronidase reaction product export Nw 1689 (N-Dealkylated Safinamide), periplasmatic
   Nw 1689 (N-Dealkylated Safinamide) [cytosol] => Nw 1689 (N-Dealkylated Safinamide) [periplasm]

980. Nw 1689 (N-Dealkylated Safinamide) diffusion extracellular to periplasm
   Nw 1689 (N-Dealkylated Safinamide) [extracellular space] <=> Nw 1689 (N-Dealkylated Safinamide) [periplasm]

981. Sulfathiazole Glucuronide diffusion extracellular to periplasm
   Sulfathiazole Glucuronide [extracellular space] <=> Sulfathiazole Glucuronide [periplasm]

982. Glucuronate transport in via proton symport Sulfathiazole Glucuronide, periplasmatic
   H+ [periplasm] + Sulfathiazole Glucuronide [periplasm] => H+ [cytosol] + Sulfathiazole Glucuronide [cytosol]

983. beta-glucuronidase reaction product export Sulfathiazole, periplasmatic
   Sulfathiazole [cytosol] => Sulfathiazole [periplasm]

984. Sulfathiazole diffusion extracellular to periplasm
   Sulfathiazole [extracellular space] <=> Sulfathiazole [periplasm]

985. Siroheme diffusion extracellular to periplasm
   Siroheme [extracellular space] <=> Siroheme [periplasm]

986. Siroheme transport via ABC system, periplasmatic
   ATP [cytosol] + H2O [cytosol] + Siroheme [periplasm] => ADP [cytosol] + H+ [cytosol] + phosphate [cytosol] + Siroheme [cytosol]

987. simvastatin-acyl-glucuronide diffusion extracellular to periplasm
   simvastatin-acyl-glucuronide [extracellular space] <=> simvastatin-acyl-glucuronide [periplasm]

988. Glucuronate transport in via proton symport simvastatin-acyl-glucuronide, periplasmatic
   H+ [periplasm] + simvastatin-acyl-glucuronide [periplasm] => H+ [cytosol] + simvastatin-acyl-glucuronide [cytosol]

989. 2-Sulfamoylacetylphenol Glucuronide diffusion extracellular to periplasm
   2-Sulfamoylacetylphenol Glucuronide [extracellular space] <=> 2-Sulfamoylacetylphenol Glucuronide [periplasm]

990. Glucuronate transport in via proton symport 2-Sulfamoylacetylphenol Glucuronide, periplasmatic
   H+ [periplasm] + 2-Sulfamoylacetylphenol Glucuronide [periplasm] => H+ [cytosol] + 2-Sulfamoylacetylphenol Glucuronide [cytosol]

991. beta-glucuronidase reaction product export 2-Sulfamoylacetylphenol, periplasmatic
   2-Sulfamoylacetylphenol [cytosol] => 2-Sulfamoylacetylphenol [periplasm]

992. 2-Sulfamoylacetylphenol diffusion extracellular to periplasm
   2-Sulfamoylacetylphenol [extracellular space] <=> 2-Sulfamoylacetylphenol [periplasm]

993. beta-glucuronidase reaction product export simvastatin dihydroxy acid form, periplasmatic
   simvastatin dihydroxy acid form [cytosol] => simvastatin dihydroxy acid form [periplasm]

994. simvastatin dihydroxy acid form diffusion extracellular to periplasm
   simvastatin dihydroxy acid form [extracellular space] <=> simvastatin dihydroxy acid form [periplasm]

995. SN38 glucuronide diffusion extracellular to periplasm
   SN38 glucuronide [extracellular space] <=> SN38 glucuronide [periplasm]

996. Glucuronate transport in via proton symport SN38 glucuronide, periplasmatic
   H+ [periplasm] + SN38 glucuronide [periplasm] => H+ [cytosol] + SN38 glucuronide [cytosol]

997. beta-glucuronidase reaction product export SN-38 (active metabolite of irinotecan), periplasmatic
   SN-38 [cytosol] => SN-38 [periplasm]

998. SN-38 diffusion extracellular to periplasm
   SN-38 [extracellular space] <=> SN-38 [periplasm]

999. sulfate diffusion extracellular to periplasm
   sulfate [extracellular space] <=> sulfate [periplasm]

1000. sulfate transport in via proton symport, periplasmatic
   H+ [periplasm] + sulfate [periplasm] <=> H+ [cytosol] + sulfate [cytosol]

1001. sulfate transport via ABC system, periplasmatic, EC 3.6.3.25
   ATP [cytosol] + H2O [cytosol] + sulfate [periplasm] => ADP [cytosol] + H+ [cytosol] + phosphate [cytosol] + sulfate [cytosol]

1002. Spermidine diffusion extracellular to periplasm
   Spermidine [extracellular space] <=> Spermidine [periplasm]

1003. spermidine transport via ABC system, periplasmatic, EC 3.6.3.31
   ATP [cytosol] + H2O [cytosol] + Spermidine [periplasm] => ADP [cytosol] + H+ [cytosol] + phosphate [cytosol] + Spermidine [cytosol]

1004. Sulfinpyrazone Glucuronide diffusion extracellular to periplasm
   Sulfinpyrazone Glucuronide [extracellular space] <=> Sulfinpyrazone Glucuronide [periplasm]

1005. Glucuronate transport in via proton symport Sulfinpyrazone Glucuronide, periplasmatic
   H+ [periplasm] + Sulfinpyrazone Glucuronide [periplasm] => H+ [cytosol] + Sulfinpyrazone Glucuronide [cytosol]

1006. Sulfinpyrazone Sulfone Glucuronide diffusion extracellular to periplasm
   Sulfinpyrazone Sulfone Glucuronide [extracellular space] <=> Sulfinpyrazone Sulfone Glucuronide [periplasm]

1007. Glucuronate transport in via proton symport Sulfinpyrazone Sulfone Glucuronide, periplasmatic
   H+ [periplasm] + Sulfinpyrazone Sulfone Glucuronide [periplasm] => H+ [cytosol] + Sulfinpyrazone Sulfone Glucuronide [cytosol]

1008. beta-glucuronidase reaction product export Sulfinpyrazone Sulfone, periplasmatic
   Sulfinpyrazone Sulfone [cytosol] => Sulfinpyrazone Sulfone [periplasm]

1009. Sulfinpyrazone Sulfone diffusion extracellular to periplasm
   Sulfinpyrazone Sulfone [extracellular space] <=> Sulfinpyrazone Sulfone [periplasm]

1010. beta-glucuronidase reaction product export Sulfinpyrazone, periplasmatic
   Sulfinpyrazone [cytosol] => Sulfinpyrazone [periplasm]

1011. Sulfinpyrazone diffusion extracellular to periplasm
   Sulfinpyrazone [extracellular space] <=> Sulfinpyrazone [periplasm]

1012. Sitagliptin M3 (Ether Glucuronide Conjugate Of A Hydroxylated Derivative) diffusion extracellular to periplasm
   Sitagliptin M3 (Ether Glucuronide Conjugate Of A Hydroxylated Derivative) [extracellular space] <=> Sitagliptin M3 (Ether Glucuronide Conjugate Of A Hydroxylated Derivative) [periplasm]

1013. Glucuronate transport in via proton symport Sitagliptin M3 (Ether Glucuronide Conjugate Of A Hydroxylated Derivative), periplasm... <Preview truncated at 128 characters>
   H+ [periplasm] + Sitagliptin M3 (Ether Glucuronide Conjugate Of A Hydroxylated Derivative) [periplasm] => H+ [cytosol] + Sitagliptin M3 (Ether Glucuronide Conjugate Of A Hydroxylated Derivative) [cytosol]

1014. Sitagliptin M4 (N-Carbomyl Glucuronide Conjugate) diffusion extracellular to periplasm
   Sitagliptin M4 (N-Carbomyl Glucuronide Conjugate) [extracellular space] <=> Sitagliptin M4 (N-Carbomyl Glucuronide Conjugate) [periplasm]

1015. Glucuronate transport in via proton symport Sitagliptin M4 (N-Carbomyl Glucuronide Conjugate), periplasmatic
   H+ [periplasm] + Sitagliptin M4 (N-Carbomyl Glucuronide Conjugate) [periplasm] => H+ [cytosol] + Sitagliptin M4 (N-Carbomyl Glucuronide Conjugate) [cytosol]

1016. beta-glucuronidase reaction product export Sitagliptin, periplasmatic
   Sitagliptin [cytosol] => Sitagliptin [periplasm]

1017. Sitagliptin diffusion extracellular to periplasm
   Sitagliptin [extracellular space] <=> Sitagliptin [periplasm]

1018. Sucrose diffusion extracellular to periplasm
   Sucrose [extracellular space] <=> Sucrose [periplasm]

1019. sucrose transport via PEP:Pyr PTS, periplasmatic
   Phosphoenolpyruvate [cytosol] + Sucrose [periplasm] => Pyruvate [cytosol] + Sucrose 6-phosphate [cytosol]

1020. sulfoacetate diffusion extracellular to periplasm
   sulfoacetate [extracellular space] <=> sulfoacetate [periplasm]

1021. sulfoacetate transport via ABC system, periplasmatic
   ATP [cytosol] + H2O [cytosol] + sulfoacetate [periplasm] => ADP [cytosol] + H+ [cytosol] + phosphate [cytosol] + sulfoacetate [cytosol]

1022. S-4-Hydroxywarfarin Glucuronate diffusion extracellular to periplasm
   S-4-Hydroxywarfarin Glucuronate [extracellular space] <=> S-4-Hydroxywarfarin Glucuronate [periplasm]

1023. Glucuronate transport in via proton symport S-4-Hydroxywarfarin Glucuronate, periplasmatic
   S-4-Hydroxywarfarin Glucuronate [periplasm] + H+ [periplasm] => S-4-Hydroxywarfarin Glucuronate [cytosol] + H+ [cytosol]

1024. beta-glucuronidase reaction product export S-4-Hydroxywarfarin, periplasmatic
   S-4-Hydroxywarfarin [cytosol] => S-4-Hydroxywarfarin [periplasm]

1025. S-4-Hydroxywarfarin diffusion extracellular to periplasm
   S-4-Hydroxywarfarin [extracellular space] <=> S-4-Hydroxywarfarin [periplasm]

1026. S-6-Hydroxywarfarin Glucuronate diffusion extracellular to periplasm
   S-6-Hydroxywarfarin Glucuronate [extracellular space] <=> S-6-Hydroxywarfarin Glucuronate [periplasm]

1027. Glucuronate transport in via proton symport S-6-Hydroxywarfarin Glucuronate, periplasmatic
   S-6-Hydroxywarfarin Glucuronate [periplasm] + H+ [periplasm] => S-6-Hydroxywarfarin Glucuronate [cytosol] + H+ [cytosol]

1028. beta-glucuronidase reaction product export S-6-Hydroxywarfarin, periplasmatic
   S-6-Hydroxywarfarin [cytosol] => S-6-Hydroxywarfarin [periplasm]

1029. S-6-Hydroxywarfarin diffusion extracellular to periplasm
   S-6-Hydroxywarfarin [extracellular space] <=> S-6-Hydroxywarfarin [periplasm]

1030. D-Tagaturonate diffusion extracellular to periplasm
   D-Tagaturonate [extracellular space] <=> D-Tagaturonate [periplasm]

1031. D-Tagaturonate transport via ABC system, periplasmatic
   ATP [cytosol] + H2O [cytosol] + D-Tagaturonate [periplasm] => ADP [cytosol] + H+ [cytosol] + phosphate [cytosol] + D-Tagaturonate [cytosol]

1032. N-(2-Methyl-3-Chlorophenyl)-Anthranilic Acid diffusion extracellular to periplasm
   N-(2-Methyl-3-Chlorophenyl)-Anthranilic Acid [extracellular space] <=> N-(2-Methyl-3-Chlorophenyl)-Anthranilic Acid [periplasm]

1033. Glucuronate transport in via proton symport N-(2-Methyl-3-Chlorophenyl)-Anthranilic Acid, periplasmatic
   H+ [periplasm] + N-(2-Methyl-3-Chlorophenyl)-Anthranilic Acid [periplasm] => H+ [cytosol] + N-(2-Methyl-3-Chlorophenyl)-Anthranilic Acid [cytosol]

1034. Taurine diffusion extracellular to periplasm
   Taurine [extracellular space] <=> Taurine [periplasm]

1035. taurine transport via ABC system, periplasmatic, EC 3.6.3.36
   ATP [cytosol] + H2O [cytosol] + Taurine [periplasm] => ADP [cytosol] + H+ [cytosol] + phosphate [cytosol] + Taurine [cytosol]

1036. Troglitazone Glucuronide diffusion extracellular to periplasm
   Troglitazone Glucuronide [extracellular space] <=> Troglitazone Glucuronide [periplasm]

1037. Glucuronate transport in via proton symport Troglitazone Glucuronide, periplasmatic
   H+ [periplasm] + Troglitazone Glucuronide [periplasm] => H+ [cytosol] + Troglitazone Glucuronide [cytosol]

1038. beta-glucuronidase reaction product export Troglitazone, periplasmatic
   Troglitazone [cytosol] => Troglitazone [periplasm]

1039. Troglitazone diffusion extracellular to periplasm
   Troglitazone [extracellular space] <=> Troglitazone [periplasm]

1040. Tetrahydrofolate secretion, periplasmatic
   5,6,7,8-Tetrahydrofolate [cytosol] => 5,6,7,8-Tetrahydrofolate [periplasm]

1041. 5,6,7,8-Tetrahydrofolate diffusion extracellular to periplasm
   5,6,7,8-Tetrahydrofolate [extracellular space] <=> 5,6,7,8-Tetrahydrofolate [periplasm]

1042. Thiamin diffusion extracellular to periplasm
   Thiamin [extracellular space] <=> Thiamin [periplasm]

1043. thiamine transport via ABC system, periplasmatic
   ATP [cytosol] + H2O [cytosol] + Thiamin [periplasm] => ADP [cytosol] + H+ [cytosol] + phosphate [cytosol] + Thiamin [cytosol]

1044. Thiamine export via diffusion, periplasmatic
   Thiamin [cytosol] => Thiamin [periplasm]

1045. L-threonine diffusion extracellular to periplasm
   L-threonine [extracellular space] <=> L-threonine [periplasm]

1046. L-threonine reversible transport via proton symport, periplasmatic
   H+ [periplasm] + L-threonine [periplasm] <=> H+ [cytosol] + L-threonine [cytosol]

1047. beta-glucuronidase reaction product export thiomethyl-sulphoxide-conjugate-acetaminophen, periplasmatic
   thiomethyl-sulphoxide-conjugate-acetaminophen [cytosol] => thiomethyl-sulphoxide-conjugate-acetaminophen [periplasm]

1048. thiomethyl-sulphoxide-conjugate-acetaminophen diffusion extracellular to periplasm
   thiomethyl-sulphoxide-conjugate-acetaminophen [extracellular space] <=> thiomethyl-sulphoxide-conjugate-acetaminophen [periplasm]

1049. Thymidine diffusion extracellular to periplasm
   Thymidine [extracellular space] <=> Thymidine [periplasm]

1050. Thymidine Transport in via Proton Symport Reversible, periplasmatic
   H+ [periplasm] + Thymidine [periplasm] <=> H+ [cytosol] + Thymidine [cytosol]

1051. Thymidine Transport in via Sodium Symport, periplasmatic
   Sodium [periplasm] + Thymidine [periplasm] => Sodium [cytosol] + Thymidine [cytosol]

1052. beta-glucuronidase reaction product export Tolfenamic Acid 1A, periplasmatic
   Tolfenamic Acid 1A [cytosol] => Tolfenamic Acid 1A [periplasm]

1053. Tolfenamic Acid 1A diffusion extracellular to periplasm
   Tolfenamic Acid 1A [extracellular space] <=> Tolfenamic Acid 1A [periplasm]

1054. beta-glucuronidase reaction product export Tolfenamic Acid 1B, periplasmatic
   Tolfenamic Acid 1B [cytosol] => Tolfenamic Acid 1B [periplasm]

1055. Tolfenamic Acid 1B diffusion extracellular to periplasm
   Tolfenamic Acid 1B [extracellular space] <=> Tolfenamic Acid 1B [periplasm]

1056. beta-glucuronidase reaction product export Tolfenamic Acid 1X, periplasmatic
   Tolfenamic Acid 1X [cytosol] => Tolfenamic Acid 1X [periplasm]

1057. Tolfenamic Acid 1X diffusion extracellular to periplasm
   Tolfenamic Acid 1X [extracellular space] <=> Tolfenamic Acid 1X [periplasm]

1058. beta-glucuronidase reaction product export Tolfenamic Acid 2A, periplasmatic
   Tolfenamic Acid 2A [cytosol] => Tolfenamic Acid 2A [periplasm]

1059. Tolfenamic Acid 2A diffusion extracellular to periplasm
   Tolfenamic Acid 2A [extracellular space] <=> Tolfenamic Acid 2A [periplasm]

1060. beta-glucuronidase reaction product export Tolfenamic Acid 2, periplasmatic
   Tolfenamic Acid 2 [cytosol] => Tolfenamic Acid 2 [periplasm]

1061. Tolfenamic Acid 2 diffusion extracellular to periplasm
   Tolfenamic Acid 2 [extracellular space] <=> Tolfenamic Acid 2 [periplasm]

1062. beta-glucuronidase reaction product export Tolfenamic Acid 3, periplasmatic
   Tolfenamic Acid 3 [cytosol] => Tolfenamic Acid 3 [periplasm]

1063. Tolfenamic Acid 3 diffusion extracellular to periplasm
   Tolfenamic Acid 3 [extracellular space] <=> Tolfenamic Acid 3 [periplasm]

1064. beta-glucuronidase reaction product export Tolfenamic Acid 4, periplasmatic
   Tolfenamic Acid 4 [cytosol] => Tolfenamic Acid 4 [periplasm]

1065. Tolfenamic Acid 4 diffusion extracellular to periplasm
   Tolfenamic Acid 4 [extracellular space] <=> Tolfenamic Acid 4 [periplasm]

1066. N-(2-Hydroxymethyl-3-Chlorophenyl)-Anthranilic Acid  diffusion extracellular to periplasm
   N-(2-Hydroxymethyl-3-Chlorophenyl)-Anthranilic Acid [extracellular space] <=> N-(2-Hydroxymethyl-3-Chlorophenyl)-Anthranilic Acid [periplasm]

1067. Glucuronate transport in via proton symport N-(2-Hydroxymethyl-3-Chlorophenyl)-Anthranilic Acid, periplasmatic
   H+ [periplasm] + N-(2-Hydroxymethyl-3-Chlorophenyl)-Anthranilic Acid [periplasm] => H+ [cytosol] + N-(2-Hydroxymethyl-3-Chlorophenyl)-Anthranilic Acid [cytosol]

1068. N-(2-Hydroxymethyl-3-Chloro-4-Hydroxyphenyl)-Anthranilic Acid  diffusion extracellular to periplasm
   N-(2-Hydroxymethyl-3-Chloro-4-Hydroxyphenyl)-Anthranilic Acid [extracellular space] <=> N-(2-Hydroxymethyl-3-Chloro-4-Hydroxyphenyl)-Anthranilic Acid [periplasm]

1069. Glucuronate transport in via proton symport N-(2-Hydroxymethyl-3-Chloro-4-Hydroxyphenyl)-Anthranilic Acid, periplasmatic
   H+ [periplasm] + N-(2-Hydroxymethyl-3-Chloro-4-Hydroxyphenyl)-Anthranilic Acid [periplasm] => H+ [cytosol] + N-(2-Hydroxymethyl-3-Chloro-4-Hydroxyphenyl)-Anthranilic Acid [cytosol]

1070. N-(2-Formyl-3-Chlorophenyl) Anthranilic Acid  diffusion extracellular to periplasm
   N-(2-Formyl-3-Chlorophenyl) Anthranilic Acid [extracellular space] <=> N-(2-Formyl-3-Chlorophenyl) Anthranilic Acid [periplasm]

1071. Glucuronate transport in via proton symport N-(2-Formyl-3-Chlorophenyl) Anthranilic Acid, periplasmatic
   H+ [periplasm] + N-(2-Formyl-3-Chlorophenyl) Anthranilic Acid [periplasm] => H+ [cytosol] + N-(2-Formyl-3-Chlorophenyl) Anthranilic Acid [cytosol]

1072. Tolfenamic Acid M4A diffusion extracellular to periplasm
   Tolfenamic Acid M4A [extracellular space] <=> Tolfenamic Acid M4A [periplasm]

1073. Glucuronate transport in via proton symport Tolfenamic Acid M4A, periplasmatic
   H+ [periplasm] + Tolfenamic Acid M4A [periplasm] => H+ [cytosol] + Tolfenamic Acid M4A [cytosol]

1074. N-(2-Methyl-3- Chloro-4-Hydroxyphenyl)-Anthranilic Acid  diffusion extracellular to periplasm
   N-(2-Methyl-3- Chloro-4-Hydroxyphenyl)-Anthranilic Acid [extracellular space] <=> N-(2-Methyl-3- Chloro-4-Hydroxyphenyl)-Anthranilic Acid [periplasm]

1075. Glucuronate transport in via proton symport N-(2-Methyl-3- Chloro-4-Hydroxyphenyl)-Anthranilic Acid, periplasmatic
   H+ [periplasm] + N-(2-Methyl-3- Chloro-4-Hydroxyphenyl)-Anthranilic Acid [periplasm] => H+ [cytosol] + N-(2-Methyl-3- Chloro-4-Hydroxyphenyl)-Anthranilic Acid [cytosol]

1076. Tolfenamic Acid M5A diffusion extracellular to periplasm
   Tolfenamic Acid M5A [extracellular space] <=> Tolfenamic Acid M5A [periplasm]

1077. Glucuronate transport in via proton symport Tolfenamic Acid M5A, periplasmatic
   H+ [periplasm] + Tolfenamic Acid M5A [periplasm] => H+ [cytosol] + Tolfenamic Acid M5A [cytosol]

1078. Tolfenamic Acid M5B diffusion extracellular to periplasm
   Tolfenamic Acid M5B [extracellular space] <=> Tolfenamic Acid M5B [periplasm]

1079. Glucuronate transport in via proton symport Tolfenamic Acid M5B, periplasmatic
   H+ [periplasm] + Tolfenamic Acid M5B [periplasm] => H+ [cytosol] + Tolfenamic Acid M5B [cytosol]

1080. N-(2-Methyl-3-Chloro-5-Hydroxyphenyl)-Anthranilic Acid  diffusion extracellular to periplasm
   N-(2-Methyl-3-Chloro-5-Hydroxyphenyl)-Anthranilic Acid [extracellular space] <=> N-(2-Methyl-3-Chloro-5-Hydroxyphenyl)-Anthranilic Acid [periplasm]

1081. Glucuronate transport in via proton symport N-(2-Methyl-3-Chloro-5-Hydroxyphenyl)-Anthranilic Acid, periplasmatic
   H+ [periplasm] + N-(2-Methyl-3-Chloro-5-Hydroxyphenyl)-Anthranilic Acid [periplasm] => H+ [cytosol] + N-(2-Methyl-3-Chloro-5-Hydroxyphenyl)-Anthranilic Acid [cytosol]

1082. beta-glucuronidase reaction product export N-(2-Methyl-3-Chloro-5-Hydroxyphenyl)-Anthranilic Acid, periplasmatic
   N-(2-Methyl-3-Chloro-5-Hydroxyphenyl)-Anthranilic Acid [cytosol] => N-(2-Methyl-3-Chloro-5-Hydroxyphenyl)-Anthranilic Acid [periplasm]

1083. N-(2-Carboxy-3-Chlorophenyl)-Anthranilic Acid  diffusion extracellular to periplasm
   N-(2-Carboxy-3-Chlorophenyl)-Anthranilic Acid [extracellular space] <=> N-(2-Carboxy-3-Chlorophenyl)-Anthranilic Acid [periplasm]

1084. Glucuronate transport in via proton symport N-(2-Carboxy-3-Chlorophenyl)-Anthranilic Acid, periplasmatic
   H+ [periplasm] + N-(2-Carboxy-3-Chlorophenyl)-Anthranilic Acid [periplasm] => H+ [cytosol] + N-(2-Carboxy-3-Chlorophenyl)-Anthranilic Acid [cytosol]

1085. N-(2-Methyl-3-Chloro-4-Metoxyphenyl)-Anthranilic Acid  diffusion extracellular to periplasm
   N-(2-Methyl-3-Chloro-4-Metoxyphenyl)-Anthranilic Acid [extracellular space] <=> N-(2-Methyl-3-Chloro-4-Metoxyphenyl)-Anthranilic Acid [periplasm]

1086. Glucuronate transport in via proton symport N-(2-Methyl-3-Chloro-4-Metoxyphenyl)-Anthranilic Acid, periplasmatic
   H+ [periplasm] + N-(2-Methyl-3-Chloro-4-Metoxyphenyl)-Anthranilic Acid [periplasm] => H+ [cytosol] + N-(2-Methyl-3-Chloro-4-Metoxyphenyl)-Anthranilic Acid [cytosol]

1087. beta-glucuronidase reaction product export Tolfenamic Acid, periplasmatic
   Tolfenamic Acid [cytosol] => Tolfenamic Acid [periplasm]

1088. Tolfenamic Acid diffusion extracellular to periplasm
   Tolfenamic Acid [extracellular space] <=> Tolfenamic Acid [periplasm]

1089. Telmisartan Glucuronide diffusion extracellular to periplasm
   Telmisartan Glucuronide [extracellular space] <=> Telmisartan Glucuronide [periplasm]

1090. Glucuronate transport in via proton symport Telmisartan Glucuronide, periplasmatic
   H+ [periplasm] + Telmisartan Glucuronide [periplasm] => H+ [cytosol] + Telmisartan Glucuronide [cytosol]

1091. beta-glucuronidase reaction product export Telmisartan, periplasmatic
   Telmisartan [cytosol] => Telmisartan [periplasm]

1092. Telmisartan diffusion extracellular to periplasm
   Telmisartan [extracellular space] <=> Telmisartan [periplasm]

1093. beta-glucuronidase reaction product export thiomethyl-conjugate-acetaminophen, periplasmatic
   thiomethyl-conjugate-acetaminophen [cytosol] => thiomethyl-conjugate-acetaminophen [periplasm]

1094. thiomethyl-conjugate-acetaminophen diffusion extracellular to periplasm
   thiomethyl-conjugate-acetaminophen [extracellular space] <=> thiomethyl-conjugate-acetaminophen [periplasm]

1095. Trimethylamine N-oxide diffusion extracellular to periplasm
   Trimethylamine N-oxide [extracellular space] <=> Trimethylamine N-oxide [periplasm]

1096. trimethylamine diffusion extracellular to periplasm
   trimethylamine [extracellular space] <=> trimethylamine [periplasm]

1097. Tolcapone N-Acetyl Amino Glucuronide diffusion extracellular to periplasm
   Tolcapone N-Acetyl Amino Glucuronide [extracellular space] <=> Tolcapone N-Acetyl Amino Glucuronide [periplasm]

1098. Glucuronate transport in via proton symport Tolcapone N-Acetyl Amino Glucuronide, periplasmatic
   H+ [periplasm] + Tolcapone N-Acetyl Amino Glucuronide [periplasm] => H+ [cytosol] + Tolcapone N-Acetyl Amino Glucuronide [cytosol]

1099. beta-glucuronidase reaction product export Tolcapone N-Acetyl Amino Metabolite, periplasmatic
   Tolcapone N-Acetyl Amino Metabolite [cytosol] => Tolcapone N-Acetyl Amino Metabolite [periplasm]

1100. Tolcapone N-Acetyl Amino Metabolite diffusion extracellular to periplasm
   Tolcapone N-Acetyl Amino Metabolite [extracellular space] <=> Tolcapone N-Acetyl Amino Metabolite [periplasm]

1101. Tolcapone Amine Glucuronide diffusion extracellular to periplasm
   Tolcapone Amine Glucuronide [extracellular space] <=> Tolcapone Amine Glucuronide [periplasm]

1102. Glucuronate transport in via proton symport Tolcapone Amine Glucuronide, periplasmatic
   H+ [periplasm] + Tolcapone Amine Glucuronide [periplasm] => H+ [cytosol] + Tolcapone Amine Glucuronide [cytosol]

1103. beta-glucuronidase reaction product export Tolcapone Amine Derivative, periplasmatic
   Tolcapone Amine Derivative [cytosol] => Tolcapone Amine Derivative [periplasm]

1104. Tolcapone Amine Derivative diffusion extracellular to periplasm
   Tolcapone Amine Derivative [extracellular space] <=> Tolcapone Amine Derivative [periplasm]

1105. Tolcapone 3-Beta-D-Glucuronide diffusion extracellular to periplasm
   Tolcapone 3-Beta-D-Glucuronide [extracellular space] <=> Tolcapone 3-Beta-D-Glucuronide [periplasm]

1106. Glucuronate transport in via proton symport Tolcapone 3-Beta-D-Glucuronide, periplasmatic
   H+ [periplasm] + Tolcapone 3-Beta-D-Glucuronide [periplasm] => H+ [cytosol] + Tolcapone 3-Beta-D-Glucuronide [cytosol]

1107. beta-glucuronidase reaction product export Tolcapone?Ñ?è, periplasmatic
   Tolcapone [cytosol] => Tolcapone [periplasm]

1108. Tolcapone?Ñ?è diffusion extracellular to periplasm
   Tolcapone [extracellular space] <=> Tolcapone [periplasm]

1109. beta-glucuronidase reaction product export Tempol Hydroxylamine, periplasmatic
   Tempol Hydroxylamine [cytosol] => Tempol Hydroxylamine [periplasm]

1110. Tempol Hydroxylamine diffusion extracellular to periplasm
   Tempol Hydroxylamine [extracellular space] <=> Tempol Hydroxylamine [periplasm]

1111. Tempol 1-O-Glucuronide And 4-O-Glucoside diffusion extracellular to periplasm
   Tempol 1-O-Glucuronide And 4-O-Glucoside [extracellular space] <=> Tempol 1-O-Glucuronide And 4-O-Glucoside [periplasm]

1112. Glucuronate transport in via proton symport Tempol 1-O-Glucuronide And 4-O-Glucoside, periplasmatic
   H+ [periplasm] + Tempol 1-O-Glucuronide And 4-O-Glucoside [periplasm] => H+ [cytosol] + Tempol 1-O-Glucuronide And 4-O-Glucoside [cytosol]

1113. Tempol 4-O-Glucuronide diffusion extracellular to periplasm
   Tempol 4-O-Glucuronide [extracellular space] <=> Tempol 4-O-Glucuronide [periplasm]

1114. Glucuronate transport in via proton symport Tempol 4-O-Glucuronide, periplasmatic
   H+ [periplasm] + Tempol 4-O-Glucuronide [periplasm] => H+ [cytosol] + Tempol 4-O-Glucuronide [cytosol]

1115. beta-glucuronidase reaction product export Tempol 4-O-Glucoside, periplasmatic
   Tempol 4-O-Glucoside [cytosol] => Tempol 4-O-Glucoside [periplasm]

1116. Tempol 4-O-Glucoside diffusion extracellular to periplasm
   Tempol 4-O-Glucoside [extracellular space] <=> Tempol 4-O-Glucoside [periplasm]

1117. Trehalose diffusion extracellular to periplasm
   Trehalose [extracellular space] <=> Trehalose [periplasm]

1118. trehalose transport via PEP:Pyr PTS, periplasmatic, EC 2.7.1.69
   Phosphoenolpyruvate [cytosol] + Trehalose [periplasm] => Pyruvate [cytosol] + alpha,alpha-Trehalose 6-phosphate [cytosol]

1119. L-tryptophan diffusion extracellular to periplasm
   L-tryptophan [extracellular space] <=> L-tryptophan [periplasm]

1120. L-tryptophan reversible transport via proton symport, periplasmatic
   H+ [periplasm] + L-tryptophan [periplasm] <=> H+ [cytosol] + L-tryptophan [cytosol]

1121. thiomethyl-sulphoxide-acetaminophen-glucuronide diffusion extracellular to periplasm
   thiomethyl-sulphoxide-acetaminophen-glucuronide [extracellular space] <=> thiomethyl-sulphoxide-acetaminophen-glucuronide [periplasm]

1122. Glucuronate transport in via proton symport thiomethyl-sulphoxide-acetaminophen-glucuronide, periplasmatic
   H+ [periplasm] + thiomethyl-sulphoxide-acetaminophen-glucuronide [periplasm] => H+ [cytosol] + thiomethyl-sulphoxide-acetaminophen-glucuronide [cytosol]

1123. thiosulfate(2-) diffusion extracellular to periplasm
   thiosulfate(2-) [extracellular space] <=> thiosulfate(2-) [periplasm]

1124. thiosulfate transport via ABC system, periplasmatic, EC 3.6.3.25
   ATP [cytosol] + H2O [cytosol] + thiosulfate(2-) [periplasm] => ADP [cytosol] + H+ [cytosol] + phosphate [cytosol] + thiosulfate(2-) [cytosol]

1125. tetradecanoate (n-C14:0) diffusion extracellular to periplasm
   tetradecanoate (n-C14:0) [extracellular space] <=> tetradecanoate (n-C14:0) [periplasm]

1126. Tetradecanoate transport via proton symport, periplasmatic
   H+ [periplasm] + tetradecanoate (n-C14:0) [periplasm] => H+ [cytosol] + tetradecanoate (n-C14:0) [cytosol]

1127. L-tyrosine diffusion extracellular to periplasm
   L-tyrosine [extracellular space] <=> L-tyrosine [periplasm]

1128. L-tyrosine reversible transport via proton symport, periplasmatic
   H+ [periplasm] + L-tyrosine [periplasm] <=> H+ [cytosol] + L-tyrosine [cytosol]

1129. uracil diffusion extracellular to periplasm
   uracil [extracellular space] <=> uracil [periplasm]

1130. uracil transport in via proton symport, periplasmatic
   H+ [periplasm] + uracil [periplasm] => H+ [cytosol] + uracil [cytosol]

1131. Uridine diffusion extracellular to periplasm
   Uridine [extracellular space] <=> Uridine [periplasm]

1132. Uridine Transport in via Proton Symport Reversible, periplasmatic
   H+ [periplasm] + Uridine [periplasm] <=> H+ [cytosol] + Uridine [cytosol]

1133. Uridine Transport in via Sodium Symport, periplasmatic
   Sodium [periplasm] + Uridine [periplasm] => Sodium [cytosol] + Uridine [cytosol]

1134. L-valine diffusion extracellular to periplasm
   L-valine [extracellular space] <=> L-valine [periplasm]

1135. L-valine transport via ABC system, periplasmatic
   ATP [cytosol] + H2O [cytosol] + L-valine [periplasm] => ADP [cytosol] + H+ [cytosol] + phosphate [cytosol] + L-valine [cytosol]

1136. L-valine reversible transport via proton symport, periplasmatic
   H+ [periplasm] + L-valine [periplasm] <=> H+ [cytosol] + L-valine [cytosol]

1137. Xanthine diffusion extracellular to periplasm
   Xanthine [extracellular space] <=> Xanthine [periplasm]

1138. xanthine transport in via proton symport, periplasmatic
   H+ [periplasm] + Xanthine [periplasm] => H+ [cytosol] + Xanthine [cytosol]

1139. xanthosine diffusion extracellular to periplasm
   xanthosine [extracellular space] <=> xanthosine [periplasm]

1140. Xanthosine transport via proton symport (periplasm), periplasmatic
   H+ [periplasm] + xanthosine [periplasm] <=> H+ [cytosol] + xanthosine [cytosol]

1141. aldehydo-D-xylose diffusion extracellular to periplasm
   aldehydo-D-xylose [extracellular space] <=> aldehydo-D-xylose [periplasm]

1142. D-xylose transport via ABC system, periplasmatic
   ATP [cytosol] + H2O [cytosol] + aldehydo-D-xylose [periplasm] => ADP [cytosol] + H+ [cytosol] + phosphate [cytosol] + aldehydo-D-xylose [cytosol]

1143. D-Xylose Reversible Transport, periplasmatic
   aldehydo-D-xylose [periplasm] <=> aldehydo-D-xylose [cytosol]

1144. Zinc diffusion extracellular to periplasm
   Zinc [extracellular space] <=> Zinc [periplasm]

1145. zinc transport via ABC system, periplasmatic, EC 3.6.3.5
   ATP [cytosol] + H2O [cytosol] + Zinc [periplasm] => ADP [cytosol] + H+ [cytosol] + phosphate [cytosol] + Zinc [cytosol]